One subsystem of AGORA2 Streptococcus pneumoniae SPNA45, a genome-scale metabolic model of Streptococcus pneumoniae SPNA45, version 2.01: 3 reactions and 2 genes.

reaction | equation | compartment | EC | gene rule | PMID
Dimethylallyltranstransferase | Dimethylallyl diphosphate + Isopentenyl diphosphate => Geranyl diphosphate + Diphosphate | cytosol | 2.5.1.1 | unknown genes and SPNA45_RS05505 and unknown gene | -
Geranyltranstransferase | Geranyl diphosphate + Isopentenyl diphosphate => Farnesyl diphosphate + Diphosphate | cytosol | 2.5.1.10 | unknown gene and SPNA45_RS05505 and unknown genes | -
Farnesyltranstransferase (Trans, Trans, Cis-Geranylgeranyl Diphosphate-Generating) | Farnesyl diphosphate + Isopentenyl diphosphate => Diphosphate + trans,trans,cis-Geranylgeranyl diphosphate | cytosol | 2.5.1.- | SPNA45_RS09900 | -

Subsystem: Cholesterol metabolism